Glucocorticoid biosynthesis in Homo sapiens
Subsystem of blankName (saracardoso/Metabolic_Models), a genome-scale metabolic model of Homo sapiens. It holds 11 reactions and 8 genes.

reaction | equation | compartment | EC | gene rule | PMID
MAR01979 | NAD+ + pregnenolone => H+ + NADH + pregn-5-ene-3,20-dione | cytosol | 1.1.1.145 | HSD3B1 or HSD3B2 | 2243100, 2770297, 1944309, 12832414 Closed in the default model.
MAR01980 | pregn-5-ene-3,20-dione => progesterone | cytosol | 5.3.3.1 | HSD3B1 or HSD3B2 | 2243100, 2770297, 1944309, 12832414 Closed in the default model.
MAR01981 | H+ + NADPH + O2 + progesterone => 17alpha-hydroxyprogesterone + H2O + NADP+ | cytosol | 1.14.99.9 | CYP17A1 | 10406467
MAR01985 | 17alpha-hydroxyprogesterone + NADPH + O2 => 4-androstene-3,17-dione + acetate + H2O + NADP+ | cytosol | 1.14.99.- | CYP17A1 or BCO2 | 7578007, 10049998, 10049998, 7578007 Closed in the default model.
MAR01988 | 17alpha-hydroxyprogesterone + H+ + NADPH + O2 => 11-deoxycortisol + H2O + NADP+ | cytosol | 1.14.99.10 | CYP21A2 | 3487786, 3038528 Closed in the default model.
MAR01987 | 17alpha-hydroxyprogesterone + NADPH + O2 <=> 4-androstene-3,17-dione + acetate + H2O + NADP+ | endoplasmic reticulum | 1.14.99.- | CYP17A1 or BCO2 | 7578007, 10049998, 10049998, 7578007
MAR01995 | 11-deoxycortisol + H+ + NADPH + O2 => cortisol + H2O + NADP+ | mitochondria | 1.14.15.4 | CYP11B1 or CYP11B2 | 2592361, 1741400, 9536209 Closed in the default model.
MAR02000 | cortisol + H+ + 2 NADPH + O2 => 11beta-hydroxyandrost-4-ene-3,17-dione + acetate + 2 H2O + 2 NADP+ | mitochondria | 1.14.15.4, 1.14.99.- | CYP17A1 or CYP11B1 or CYP11B2 or BCO2 | 10049998
MAR01996 | cortisol + NADP+ => cortisone + H+ + NADPH | cytosol | 1.1.1.146 | HSD11B1 | 1885595 Closed in the default model.
MAR01999 | cortisol + H+ + 2 NADPH + O2 => 11beta-hydroxyandrost-4-ene-3,17-dione + acetate + 2 H2O + 2 NADP+ | cytosol | 1.14.15.4, 1.14.99.9 | CYP17A1 or CYP11B1 or CYP11B2 or BCO2 | 10049998
MAR02001 | cortisol + H+ + 2 NADPH + O2 => 11beta-hydroxyandrost-4-ene-3,17-dione + acetate + 2 H2O + 2 NADP+ | endoplasmic reticulum | 1.14.15.4, 1.14.99.- | CYP17A1 or CYP11B1 or CYP11B2 or BCO2 | 10049998 Closed in the default model.